One subsystem of AGORA 1.03 Kocuria rhizophila DC2201, a genome-scale metabolic model of Kocuria rhizophila DC2201: 6 reactions and 5 genes.

1. N-acetylglutamate synthase, EC 2.3.1.1
   Acetyl-CoA + L-glutamate(1-) => N-acetyl-L-glutamate(2-) + CoA + H+  (cytosol)
   Genes: 378753.3.peg.1536

2. Acetylornithine deacetylase, reversible
   N(2)-acetyl-L-ornithine + H2O <=> acetate + Ornithine  (cytosol)
   Genes: g.1142.peg.1803

3. ornithine carbamoyltransferase, EC 2.1.3.3
   Carbamoyl phosphate + Ornithine <=> L-citrulline + H+ + phosphate  (cytosol)
   Genes: g.1142.peg.324

4. Ornithine Decarboxylase, EC 4.1.1.17
   H+ + Ornithine => CO2 + Putrescine  (cytosol)
   Genes: g.1142.peg.2195

5. N-acetyl-g-glutamyl-phosphate reductase, EC 1.2.1.38
   2-acetamido-5-oxopentanoate + NADP+ + phosphate <=> N-acetyl-L-gamma-glutamyl phosphate(3-) + H+ + NADPH  (cytosol)
   Genes: 378753.3.peg.1537

6. L-Glutamate 5-Semialdehyde Dehydratase (Spontaneous)
   L-Glutamate 5-semialdehyde => 1-Pyrroline-5-carboxylate + H2O + H+  (cytosol)
   Genes: unknown gene

Subsystem: Urea cycle